Histidine metabolism - Geobacillus sp. Y412MC61
KEGG pathway gyc00340
Organism: Geobacillus sp. Y412MC61 (Prokaryotes > Bacteria > Bacilli > Geobacillus)
Genes are placed on KEGG's reference pathway by orthology. The organism may not use every step.
Class: Metabolism > Amino acid metabolism

Histidine biosynthesis, PRPP => histidine (module M00026, complete in this genome):
1) 5-Phospho-alpha-D-ribose 1-diphosphate <=> 1-(5-Phospho-D-ribosyl)-ATP. 1-(5-Phospho-D-ribosyl)-ATP + Diphosphate <=> ATP + 5-Phospho-alpha-D-ribose 1-diphosphate (R01071, EC 2.4.2.17). Catalysed by ATP phosphoribosyltransferase: GYMC61_3157; ATP phosphoribosyltransferase regulatory subunit: GYMC61_3158.
2) 1-(5-Phospho-D-ribosyl)-ATP => Phosphoribosyl-AMP. 1-(5-Phospho-D-ribosyl)-ATP + H2O <=> Phosphoribosyl-AMP + Diphosphate (R04035, EC 3.6.1.31). Catalysed by phosphoribosyl-AMP cyclohydrolase / phosphoribosyl-ATP pyrophosphohydrolase: GYMC61_3151.
3) Phosphoribosyl-AMP => 5-(5-Phospho-D-ribosylaminoformimino)-1-(5-phosphoribosyl)-imidazole-4-carboxamide. Phosphoribosyl-AMP + H2O <=> 5-(5-Phospho-D-ribosylaminoformimino)-1-(5-phosphoribosyl)-imidazole-4-carboxamide (R04037, EC 3.5.4.19). Catalysed by phosphoribosyl-AMP cyclohydrolase / phosphoribosyl-ATP pyrophosphohydrolase: GYMC61_3151.
4) 5-(5-Phospho-D-ribosylaminoformimino)-1-(5-phosphoribosyl)-imidazole-4-carboxamide <=> N-(5'-Phospho-D-1'-ribulosylformimino)-5-amino-1-(5''-phospho-D-ribosyl)-4-imidazolecarboxamide (R04640, EC 5.3.1.16). Catalysed by phosphoribosylformimino-5-aminoimidazole carboxamide ribotide isomerase: GYMC61_3153.
5) N-(5'-Phospho-D-1'-ribulosylformimino)-5-amino-1-(5''-phospho-D-ribosyl)-4-imidazolecarboxamide => D-erythro-1-(Imidazol-4-yl)glycerol 3-phosphate. N-(5'-Phospho-D-1'-ribulosylformimino)-5-amino-1-(5''-phospho-D-ribosyl)-4-imidazolecarboxamide + L-Glutamine <=> D-erythro-1-(Imidazol-4-yl)glycerol 3-phosphate + 1-(5'-Phosphoribosyl)-5-amino-4-imidazolecarboxamide + L-Glutamate (R04558, EC 4.3.2.10). Catalysed by imidazole glycerol-phosphate synthase subunit HisF: GYMC61_3152; imidazole glycerol-phosphate synthase subunit HisH: GYMC61_3154.
6) D-erythro-1-(Imidazol-4-yl)glycerol 3-phosphate => 3-(Imidazol-4-yl)-2-oxopropyl phosphate. D-erythro-1-(Imidazol-4-yl)glycerol 3-phosphate <=> 3-(Imidazol-4-yl)-2-oxopropyl phosphate + H2O (R03457, EC 4.2.1.19). Catalysed by imidazoleglycerol-phosphate dehydratase: GYMC61_3155.
7) 3-(Imidazol-4-yl)-2-oxopropyl phosphate <=> L-Histidinol phosphate. L-Histidinol phosphate + 2-Oxoglutarate <=> 3-(Imidazol-4-yl)-2-oxopropyl phosphate + L-Glutamate (R03243, EC 2.6.1.9). Catalysed by histidinol-phosphate aminotransferase: GYMC61_0482.
8) L-Histidinol phosphate => L-Histidinol. L-Histidinol phosphate + H2O <=> L-Histidinol + Orthophosphate (R03013, EC 3.1.3.15). Catalysed by histidinol-phosphatase (PHP family): GYMC61_0431, GYMC61_0718.
9) L-Histidinol => L-Histidinal. L-Histidinol + NAD+ <=> L-Histidinal + NADH + H+ (R03012, EC 1.1.1.23). Catalysed by histidinol dehydrogenase: GYMC61_3156.
10) L-Histidinal => L-Histidine. L-Histidinal + H2O + NAD+ <=> L-Histidine + NADH + H+ (R01163, EC 1.1.1.23). Catalysed by histidinol dehydrogenase: GYMC61_3156.

Histidine degradation, histidine => N-formiminoglutamate => glutamate (module M00045, complete in this genome):
1) L-Histidine => Urocanate. L-Histidine <=> Urocanate + Ammonia (R01168, EC 4.3.1.3). Catalysed by histidine ammonia-lyase: GYMC61_1265.
2) Urocanate => 4-Imidazolone-5-propanoate. 4-Imidazolone-5-propanoate <=> Urocanate + H2O (R02914, EC 4.2.1.49). Catalysed by urocanate hydratase: GYMC61_2159.
3) 4-Imidazolone-5-propanoate => N-Formimino-L-glutamate. 4-Imidazolone-5-propanoate + H2O <=> N-Formimino-L-glutamate (R02288, EC 3.5.2.7). Catalysed by imidazolonepropionase: GYMC61_2160.
4) N-Formimino-L-glutamate => N-Formyl-L-glutamate. Reaction R02286. No gene is listed for this step.
5) N-Formyl-L-glutamate => L-Glutamate. Reaction R00525. No gene is listed for this step.
- Alternative to steps 4-5: N-Formimino-L-glutamate => L-Glutamate. N-Formimino-L-glutamate + H2O <=> L-Glutamate + Formamide (R02285, EC 3.5.3.8). Catalysed by formiminoglutamase: GYMC61_2157.

Further reactions:
- Imidazole-4-acetaldehyde => Imidazole-4-acetate. Imidazole-4-acetaldehyde + NAD+ + H2O <=> Imidazole-4-acetate + NADH + H+ (R04065, EC 1.2.1.3). Catalysed by aldehyde dehydrogenase (NAD+): GYMC61_1054, GYMC61_2307, GYMC61_2862.

Modules complete in this genome:
- Histidine biosynthesis, PRPP => histidine (M00026)
- Histidine degradation, histidine => N-formiminoglutamate => glutamate (M00045)
